# Valine, leucine and isoleucine biosynthesis - Actinoplanes sp. OR16
KEGG pathway acte00290
Organism: Actinoplanes sp. OR16 (Prokaryotes > Bacteria > Actinomycetota > Actinoplanes)
The steps and any description are KEGG's general ones. This genome's genes are matched to them by orthology.
Only part of this genome's gene assignments is listed here.
Class: Metabolism > Amino acid metabolism

[Valine/isoleucine biosynthesis, pyruvate => valine / 2-oxobutanoate => isoleucine (module M00019, complete in this genome)]
Step 1: Pyruvate => (S)-2-Acetolactate. (S)-2-Acetolactate + CO2 <=> 2 Pyruvate (R00226, EC 2.2.1.6). Catalysed by acetolactate synthase I/II/III large subunit: ilvB_1 (ACTI_11370), ACTI_69200; acetolactate synthase I/III small subunit: ilvH (ACTI_11360).
Step 2: (S)-2-Acetolactate <=> 3-Hydroxy-3-methyl-2-oxobutanoic acid (R05071, EC 1.1.1.86). Catalysed by ketol-acid reductoisomerase: ilvC (ACTI_11350).
Step 3: 3-Hydroxy-3-methyl-2-oxobutanoic acid <=> (R)-2,3-Dihydroxy-3-methylbutanoate. (R)-2,3-Dihydroxy-3-methylbutanoate + NADP+ <=> 3-Hydroxy-3-methyl-2-oxobutanoic acid + NADPH + H+ (R04440, EC 1.1.1.86). Catalysed by ketol-acid reductoisomerase: ilvC.
- Alternative to steps 2-3: (S)-2-Acetolactate => (R)-2,3-Dihydroxy-3-methylbutanoate. (R)-2,3-Dihydroxy-3-methylbutanoate + NADP+ <=> (S)-2-Acetolactate + NADPH + H+ (R04439, EC 1.1.1.86). Catalysed by ketol-acid reductoisomerase: ilvC.
Step 4: (R)-2,3-Dihydroxy-3-methylbutanoate => 3-Methyl-2-oxobutanoic acid. (R)-2,3-Dihydroxy-3-methylbutanoate <=> 3-Methyl-2-oxobutanoic acid + H2O (R04441, EC 4.2.1.9). Catalysed by dihydroxy-acid dehydratase: ilvD_1 (ACTI_11390), ilvD_2 (ACTI_67290).
Step 5: 3-Methyl-2-oxobutanoic acid => L-Valine. L-Valine + 2-Oxoglutarate <=> 3-Methyl-2-oxobutanoic acid + L-Glutamate (R01214, EC 2.6.1.42). Catalysed by branched-chain amino acid aminotransferase: ACTI_11310, ilvE2 (ACTI_70150).
Step 6: New starting compound: 2-Oxobutanoate => (S)-2-Aceto-2-hydroxybutanoate. Pyruvate + 2-Oxobutanoate <=> (S)-2-Aceto-2-hydroxybutanoate + CO2 (R08648, EC 2.2.1.6). Catalysed by acetolactate synthase I/II/III large subunit: ilvB_1, ACTI_69200; acetolactate synthase I/III small subunit: ilvH.
Step 7: (S)-2-Aceto-2-hydroxybutanoate <=> (R)-3-Hydroxy-3-methyl-2-oxopentanoate (R05069, EC 1.1.1.86). Catalysed by ketol-acid reductoisomerase: ilvC.
Step 8: (R)-3-Hydroxy-3-methyl-2-oxopentanoate <=> (R)-2,3-Dihydroxy-3-methylpentanoate. (R)-2,3-Dihydroxy-3-methylpentanoate + NADP+ <=> (R)-3-Hydroxy-3-methyl-2-oxopentanoate + NADPH + H+ (R05068, EC 1.1.1.86). Catalysed by ketol-acid reductoisomerase: ilvC.
Step 9: (R)-2,3-Dihydroxy-3-methylpentanoate => (S)-3-Methyl-2-oxopentanoic acid. (R)-2,3-Dihydroxy-3-methylpentanoate <=> (S)-3-Methyl-2-oxopentanoic acid + H2O (R05070, EC 4.2.1.9). Catalysed by dihydroxy-acid dehydratase: ilvD_1, ilvD_2.
Step 10: (S)-3-Methyl-2-oxopentanoic acid => L-Isoleucine. L-Isoleucine + 2-Oxoglutarate <=> (S)-3-Methyl-2-oxopentanoic acid + L-Glutamate (R02199, EC 2.6.1.42). Catalysed by branched-chain amino acid aminotransferase: ACTI_11310, ilvE2.

[Leucine biosynthesis, 2-oxoisovalerate => 2-oxoisocaproate (module M00432, complete in this genome)]
Step 1: 3-Methyl-2-oxobutanoic acid + Acetyl-CoA => alpha-Isopropylmalate. alpha-Isopropylmalate + CoA <=> Acetyl-CoA + 3-Methyl-2-oxobutanoic acid + H2O (R01213, EC 2.3.3.13). Catalysed by 2-isopropylmalate synthase: leuA_1 (ACTI_11290), leuA_2 (ACTI_18490), leuA_3 (ACTI_65350).
Step 2: alpha-Isopropylmalate <=> (2R,3S)-3-Isopropylmalate. alpha-Isopropylmalate <=> 2-Isopropylmaleate + H2O (R03968, EC 4.2.1.33). Catalysed by 3-isopropylmalate/(R)-2-methylmalate dehydratase large subunit: leuC (ACTI_11130); 3-isopropylmalate/(R)-2-methylmalate dehydratase small subunit: leuD (ACTI_11120). Then: (2R,3S)-3-Isopropylmalate <=> 2-Isopropylmaleate + H2O (R04001, EC 4.2.1.33). Catalysed by 3-isopropylmalate/(R)-2-methylmalate dehydratase large subunit: leuC; 3-isopropylmalate/(R)-2-methylmalate dehydratase small subunit: leuD.
Step 3: (2R,3S)-3-Isopropylmalate => 4-Methyl-2-oxopentanoate. (2R,3S)-3-Isopropylmalate + NAD+ <=> (2S)-2-Isopropyl-3-oxosuccinate + NADH + H+ (R04426, EC 1.1.1.85). Catalysed by 3-isopropylmalate dehydrogenase: leuB (ACTI_11320). Then: 4-Methyl-2-oxopentanoate + CO2 <=> (2S)-2-Isopropyl-3-oxosuccinate (R01652). Non-enzymatic.

[Isoleucine biosynthesis, pyruvate => 2-oxobutanoate (module M00535, partly present)]
Step 1: Pyruvate => (R)-2-Methylmalate. Reaction R07399.
Step 2: (R)-2-Methylmalate => 2-Methylmaleate. (R)-2-Methylmalate <=> 2-Methylmaleate + H2O (R03896, EC 4.2.1.35). Catalysed by 3-isopropylmalate/(R)-2-methylmalate dehydratase large subunit: leuC; 3-isopropylmalate/(R)-2-methylmalate dehydratase small subunit: leuD.
Step 3: 2-Methylmaleate => D-erythro-3-Methylmalate. 2-Methylmaleate + H2O <=> D-erythro-3-Methylmalate (R03898, EC 4.2.1.35). Catalysed by 3-isopropylmalate/(R)-2-methylmalate dehydratase large subunit: leuC; 3-isopropylmalate/(R)-2-methylmalate dehydratase small subunit: leuD.
Step 4: D-erythro-3-Methylmalate => 2-Oxobutanoate. 2-Oxobutanoate + CO2 + NADH + H+ <=> D-erythro-3-Methylmalate + NAD+ (R00994, EC 1.1.1.85). Catalysed by 3-isopropylmalate dehydrogenase: leuB.

[Further reactions]
- L-Threonine => 2-Oxobutanoate. L-Threonine <=> 2-Oxobutanoate + Ammonia (R00996, EC 4.3.1.19). Catalysed by threonine dehydratase: ACTI_09320, ilvA_1 (ACTI_28800), ilvA_2 (ACTI_34360).
- 3-Methyl-2-oxobutanoic acid => L-Valine. L-Valine + H2O + NAD+ <=> 3-Methyl-2-oxobutanoic acid + Ammonia + NADH + H+ (R01434, EC 1.4.1.9). Catalysed by leucine dehydrogenase: ACTI_83790.
- (S)-3-Methyl-2-oxopentanoic acid => L-Isoleucine. L-Isoleucine + NAD+ + H2O <=> (S)-3-Methyl-2-oxopentanoic acid + Ammonia + NADH + H+ (R02196, EC 1.4.1.9). Catalysed by leucine dehydrogenase: ACTI_83790.
- L-Leucine <=> 4-Methyl-2-oxopentanoate. L-Leucine + H2O + NAD+ <=> 4-Methyl-2-oxopentanoate + Ammonia + NADH + H+ (R01088, EC 1.4.1.9). Catalysed by leucine dehydrogenase: ACTI_83790.
- L-Leucine <=> 4-Methyl-2-oxopentanoate. L-Leucine + 2-Oxoglutarate <=> 4-Methyl-2-oxopentanoate + L-Glutamate (R01090, EC 2.6.1.42). Catalysed by branched-chain amino acid aminotransferase: ACTI_11310, ilvE2.

[Modules complete in this genome]
- Valine/isoleucine biosynthesis, pyruvate => valine / 2-oxobutanoate => isoleucine (M00019)
- Isoleucine biosynthesis, threonine => 2-oxobutanoate => isoleucine (M00570)
- Leucine biosynthesis, 2-oxoisovalerate => 2-oxoisocaproate (M00432)
